Cardiolipin Biosynthesis CL(18:2(9Z,12Z)/18:1(9Z)/22:5(4Z,7Z,10Z,13Z,16Z)/20:4(5Z,8Z,11Z,14Z)) (PW300952)

Organism: Mus musculus
Category: Metabolic
Propagated by homology from PW219236

Description:
Cardiolipin (CL) is an important component of the inner mitochondrial membrane where it constitutes about 20% of the total lipid composition. It is essential for the optimal function of numerous enzymes that are involved in mitochondrial energy metabolism (Wikipedia). Cardiolipin biosynthesis occurs mainly in the mitochondria, but there also exists an alternative synthesis route for CDP-diacylglycerol that takes place in the endoplasmic reticulum. This second route may supplement this pathway. All membrane-localized enzymes are coloured dark green in the image. First, dihydroxyacetone phosphate (or glycerone phosphate) from glycolysis is used by the cytosolic enzyme glycerol-3-phosphate dehydrogenase [NAD(+)] to synthesize sn-glycerol 3-phosphate. Second, the mitochondrial outer membrane enzyme glycerol-3-phosphate acyltransferase esterifies an acyl-group to the sn-1 position of sn-glycerol 3-phosphate to form 1-acyl-sn-glycerol 3-phosphate (lysophosphatidic acid or LPA). Third, the enzyme 1-acyl-sn-glycerol-3-phosphate acyltransferase converts LPA into phosphatidic acid (PA or 1,2-diacyl-sn-glycerol 3-phosphate) by esterifying an acyl-group to the sn-2 position of the glycerol backbone. PA is then transferred to the inner mitochondrial membrane to continue cardiolipin synthesis. Fourth, magnesium-dependent phosphatidate cytidylyltransferase catalyzes the conversion of PA into CDP-diacylglycerol. Fifth, CDP-diacylglycerol--glycerol-3-phosphate 3-phosphatidyltransferase synthesizes phosphatidylglycerophosphate (PGP). Sixth, phosphatidylglycerophosphatase and protein-tyrosine phosphatase dephosphorylates PGP to form phosphatidylglycerol (PG). Last, cardiolipin synthase catalyzes the synthesis of cardiolipin by transferring a phosphatidyl group from a second CDP-diacylglycerol to PG. It requires a divalent metal cation cofactor.

Reactions among these elements:
1. Dihydroxyacetone phosphate + NADH => Glycerol 3-phosphate + NAD; catalysed by Glycerol-3-phosphate dehydrogenase [NAD(+)], cytoplasmic (Gpd1)
2. Linoleoyl-CoA + Glycerol 3-phosphate => Coenzyme A + LysoPA(18:2(9Z,12Z)/0:0); catalysed by Glycerol-3-phosphate acyltransferase (Gpam), glycerol-3-phosphate acyltransferase
3. LysoPA(18:2(9Z,12Z)/0:0) + Oleoyl-CoA => PA(18:2(9Z,12Z)/18:1(9Z)) + Coenzyme A; catalysed by 1-Acyl-sn-glycerol-3-phosphate acyltransferase epsilon (Agpat5)
4. Cytidine triphosphate + PA(18:2(9Z,12Z)/18:1(9Z)) => Pyrophosphate + CDP-DG(18:2(9Z,12Z)/18:1(9Z)); catalysed by Phosphatidate cytidylyltransferase 2 (Cds2)
5. CDP-DG(18:2(9Z,12Z)/18:1(9Z)) + Glycerol 3-phosphate => PGP(18:2(9Z,12Z)/18:1(9Z)) + Cytidine monophosphate; catalysed by CDP-diacylglycerol--glycerol-3-phosphate 3-phosphatidyltransferase, mitochondrial (Pgs1)

Proteins:
Glycerol-3-phosphate dehydrogenase [NAD(+)], cytoplasmic (Gpd1, P13707); Glycerol-3-phosphate dehydrogenase [NAD(+)], cytoplasmic (Gpd1, Q5DTS5); 1-Acyl-sn-glycerol-3-phosphate acyltransferase epsilon (Agpat5, Q9D1E8); 1-acyl-sn-glycerol-3-phosphate acyltransferase epsilon (Agpat5, Q8CGN6); Phosphatidate cytidylyltransferase 2 (Cds2, Q99L43); Phosphatidate cytidylyltransferase 2 (Cds2, Q6NSU1); CDP-diacylglycerol--glycerol-3-phosphate 3-phosphatidyltransferase, mitochondrial (Pgs1, Q8BHF7); CDP-diacylglycerol--glycerol-3-phosphate 3-phosphatidyltransferase, mitochondrial (Pgs1, Q8R4R7); Phosphatidylglycerophosphatase and protein-tyrosine phosphatase 1 (Ptpmt1, Q66GT5); Phosphatidylglycerophosphatase and protein-tyrosine phosphatase 1 (Ptpmt1, Q9D622); Glycerol-3-phosphate acyltransferase; Cardiolipin synthase

Genes in the diagram:
Gpam, Crls1

Metabolites:
CDP-DG(18:2(9Z,12Z)/18:1(9Z)); CDP-DG(22:5(4Z,7Z,10Z,13Z,16Z)/20:4(5Z,8Z,11Z,14Z)); Coenzyme A; Cytidine monophosphate; Cytidine triphosphate; Dihydroxyacetone phosphate; Glycerol 3-phosphate; Hydrogen Ion; Linoleoyl-CoA; LysoPA(18:2(9Z,12Z)/0:0); NAD; NADH; Oleoyl-CoA; PA(18:2(9Z,12Z)/18:1(9Z)); PG(16:0/16:0); PGP(18:2(9Z,12Z)/18:1(9Z)); Phosphate; Pyrophosphate; Water